Mannose Metabolism in an organism or community that the file does not name
Subsystem of Opt83333_1.gapfilled (migp11/consistency-analysis), a genome-scale metabolic model of an organism or community that the file does not name. It holds 4 reactions and 6 genes.

- D-Mannose [extracellular] + Phosphoenolpyruvate [cytosol] ⇌ Pyruvate [cytosol] + D-mannose-6-phosphate [cytosol]. D-mannose transport via PEP:Pyr PTS, encoded by peg.1800 and peg.1801 and peg.1802.
- D-mannose-6-phosphate ⇌ D-Mannose1-phosphate in the cytosol. D-Mannose 6-phosphate 1,6-phosphomutase (EC 5.4.2.8), encoded by peg.2024.
- GDP + D-Mannose1-phosphate ⇌ Phosphate + GDP-mannose + H+ in the cytosol. GDP:D-mannose-1-phosphate guanylyltransferase (EC 2.7.7.22), encoded by peg.2025.
- D-mannose-6-phosphate ⇌ D-fructose-6-phosphate in the cytosol. D-Mannose-6-phosphate ketol-isomerase (EC 5.3.1.8), encoded by peg.1599.